Polycyclic aromatic hydrocarbon degradation in Paracoccus denitrificans
Subsystem of Paracoccus_newNamespaces_cFBA (Riemer1818/cattlelyst_models_2021), a genome-scale metabolic model of Paracoccus denitrificans. It holds 3 reactions and 2 genes.
The model file names no subsystems; reactions are grouped by the subsystem or pathway that their identifiers have in BiGG, VMH, KEGG or MetaCyc, so a group may be only a fragment of its pathway.

- H2O + NAD + 1-Hydroxy-2-naphthaldehyde <=> 2 H+ + NADH + 1-Hydroxy-2-naphthoate in the cytosol. rxn03921 (EC 1.2.1.-), encoded by fig|266.10.peg.2539.
- H+ + NADH + O2 + Terephthalate <=> NAD + Terephthalate-1,2-cis-dihydrodiol in the cytosol. benzene 1 4 dicarboxylate NADH oxygen oxidoreductase 1 2 hydroxylating (EC 1.14.12.15), encoded by fig|266.10.peg.3909.
- H2O + NAD + o-Formylbenzoic acid <=> 2 H+ + NADH + Phthalate in the cytosol. 2 formylbenzoate NAD plus oxidoreductase (EC 1.2.1.78), encoded by fig|266.10.peg.2539.

Genes: fig|266.10.peg.2539, fig|266.10.peg.3909